Transport of unknown mechanism in an organism or community that the file does not name
Subsystem of SRR9222274.asm1 (Gibbons-Lab/2021_microbiome_course_data), a genome-scale metabolic model of an organism or community that the file does not name. It holds 6 reactions.
The model file names no subsystems; reactions are grouped by the subsystem or pathway that their identifiers have in BiGG, VMH, KEGG or MetaCyc, so a group may be only a fragment of its pathway.

- 4-Aminobenzoate [cytosol] ⇌ 4-Aminobenzoate [extracellular space]. 4 Aminobenzoate mitochondrial transport via diffusion, no gene assigned.
- Biotin [cytosol] ⇌ Biotin [extracellular space]. Release of biotin across the basolatral membrane, no gene assigned.
- 2,3-Dihydroxybenzoate [cytosol] + H+ [cytosol] → 2,3-dihydroxybenzoate [extracellular space]. DH23t, no gene assigned.
- Hydroxylamine [extracellular space] → Hydroxylamine [cytosol]. HAMt, no gene assigned.
- Isobutanol [cytosol] → Isobutanol [extracellular space]. IBTOLt, no gene assigned.
- (R)-Pantothenate [extracellular space] ⇌ (R)-Pantothenate [cytosol]. Transport of (R)-Pantothenate, no gene assigned.